Metabolic pathways - Capnocytophaga sp. oral taxon 323 (part 2 of 4)
KEGG pathway col01100
Organism: Capnocytophaga sp. oral taxon 323 (Prokaryotes > Bacteria > Bacteroidota > Capnocytophaga)
Derived from the reference map by orthology, which does not show that the pathway is active here.

[Tetrahydrofolate biosynthesis, GTP => THF (module M00126, partly present)]
7) 7,8-Dihydroneopterin <=> 6-(Hydroxymethyl)-7,8-dihydropterin. 7,8-Dihydroneopterin <=> Glycolaldehyde + 6-(Hydroxymethyl)-7,8-dihydropterin (R03504, EC 4.1.2.25). Catalysed by 7,8-dihydroneopterin aldolase/epimerase/oxygenase: AM608_08825.
8) 6-(Hydroxymethyl)-7,8-dihydropterin <=> 6-Hydroxymethyl-7,8-dihydropterin diphosphate. Reaction R03503. No gene is listed for this step.
9) From the product of step 7: 6-(Hydroxymethyl)-7,8-dihydropterin <=> Dihydropteroate. 6-(Hydroxymethyl)-7,8-dihydropterin + 4-Aminobenzoate <=> Dihydropteroate + H2O (R03066, EC 2.5.1.15). Catalysed by dihydropteroate synthase: AM608_03070.
10) From the product of step 8: 6-Hydroxymethyl-7,8-dihydropterin diphosphate <=> Dihydropteroate. 6-Hydroxymethyl-7,8-dihydropterin diphosphate + 4-Aminobenzoate <=> Diphosphate + Dihydropteroate (R03067, EC 2.5.1.15). Catalysed by dihydropteroate synthase: AM608_03070.
11) Dihydropteroate <=> Dihydrofolate. ATP + Dihydropteroate + L-Glutamate <=> ADP + Orthophosphate + Dihydrofolate (R02237, EC 6.3.2.12, 6.3.2.17). Catalysed by dihydrofolate synthase / folylpolyglutamate synthase: AM608_02420.
12) Dihydrofolate <=> Tetrahydrofolate. Tetrahydrofolate + NAD+ <=> Dihydrofolate + NADH + H+ (R00936, EC 1.5.1.3). Catalysed by dihydrofolate reductase: AM608_06255. Alternatively: Tetrahydrofolate + NADP+ <=> Dihydrofolate + NADPH + H+ (R00939, EC 1.5.1.3). Catalysed by dihydrofolate reductase: AM608_06255.

[Glycolysis (Embden-Meyerhof pathway), glucose => pyruvate (module M00001, partly present)]
1) alpha-D-Glucose <=> alpha-D-Glucose 6-phosphate. Reaction R01786 or R02189 or R09085. No gene is listed for this step.
2) alpha-D-Glucose 6-phosphate <=> D-Fructose 6-phosphate (R13199, EC 5.3.1.9). Catalysed by glucose-6-phosphate isomerase: pgi (AM608_07655).
3) D-Fructose 6-phosphate <=> D-Fructose 1,6-bisphosphate. ATP + D-Fructose 6-phosphate <=> ADP + D-Fructose 1,6-bisphosphate (R00756, EC 2.7.1.11). Catalysed by 6-phosphofructokinase 1: AM608_00515.
4) D-Fructose 1,6-bisphosphate <=> Glycerone phosphate + D-Glyceraldehyde 3-phosphate. Reaction R01068 (AM608_08305, AM608_04130), as in step 7 of module M00003.
5) Glycerone phosphate <=> D-Glyceraldehyde 3-phosphate. Reaction R01015 (AM608_04080), as in step 6 of module M00003.
6) D-Glyceraldehyde 3-phosphate <=> 3-Phospho-D-glyceroyl phosphate. Reaction R01061 (AM608_00520), as in step 5 of module M00003.
7) 3-Phospho-D-glyceroyl phosphate <=> 3-Phospho-D-glycerate. Reaction R01512 (pgk), as in step 4 of module M00003.
8) 3-Phospho-D-glycerate <=> 2-Phospho-D-glycerate. Reaction R01518 (gpmA), as in step 3 of module M00003.
9) 2-Phospho-D-glycerate <=> Phosphoenolpyruvate. Reaction R00658 (eno), as in step 2 of module M00003.
10) Phosphoenolpyruvate <=> Pyruvate. ATP + Pyruvate <=> ADP + Phosphoenolpyruvate (R00200, EC 2.7.1.40). Catalysed by pyruvate kinase: AM608_08170.

[Citrate cycle (TCA cycle, Krebs cycle) (module M00009, partly present)]
1) Acetyl-CoA + Oxaloacetate <=> Citrate. Citrate + CoA <=> Acetyl-CoA + H2O + Oxaloacetate (R00351, EC 2.3.3.1). Catalysed by citrate synthase: gltA (AM608_07980).
2) Citrate <=> Isocitrate. Reaction R01325 then R01900 or R01324. No gene is listed for this step.
3) Isocitrate <=> 2-Oxoglutarate. Isocitrate + NADP+ <=> Oxalosuccinate + NADPH + H+ (R01899, EC 1.1.1.42). Catalysed by isocitrate dehydrogenase: AM608_07985. Then: Oxalosuccinate <=> 2-Oxoglutarate + CO2 (R00268, EC 1.1.1.42). Catalysed by isocitrate dehydrogenase: AM608_07985. Alternatively: Isocitrate + NADP+ <=> 2-Oxoglutarate + CO2 + NADPH + H+ (R00267, EC 1.1.1.42). Catalysed by isocitrate dehydrogenase: AM608_07985.
4) 2-Oxoglutarate + Enzyme N6-(lipoyl)lysine => [Dihydrolipoyllysine-residue succinyltransferase] S-succinyldihydrolipoyllysine. Reaction R00621 (AM608_01165), as in step 1 of module M00011. Then: Reaction R03316 (AM608_01165), as in step 1 of module M00011. Alternatively: Reaction R01700 (AM608_01165), as in step 1 of module M00011.
5) [Dihydrolipoyllysine-residue succinyltransferase] S-succinyldihydrolipoyllysine => Succinyl-CoA + Enzyme N6-(dihydrolipoyl)lysine. Reaction R02570 (AM608_01180, AM608_03595), as in step 2 of module M00011.
6) Enzyme N6-(dihydrolipoyl)lysine <=> Enzyme N6-(lipoyl)lysine. Reaction R07618 (AM608_03275, AM608_03405), as in step 3 of module M00011.
7) Succinyl-CoA <=> Succinate. Reaction R00405 (AM608_03885, sucC), as in step 4 of module M00011.
8) Succinate <=> Fumarate. Reaction R02164 (sdhA, AM608_04760, AM608_04770), as in step 5 of module M00011.
9) Fumarate <=> (S)-Malate. Reaction R01082 (fumC), as in step 6 of module M00011.
10) (S)-Malate <=> Oxaloacetate. Reaction R00342 (AM608_00930), as in step 7 of module M00011.

[Lysine biosynthesis, succinyl-DAP pathway, aspartate => lysine (module M00016, partly present)]
1) L-Aspartate <=> 4-Phospho-L-aspartate. ATP + L-Aspartate <=> ADP + 4-Phospho-L-aspartate (R00480, EC 2.7.2.4). Catalysed by aspartate kinase: AM608_04980; bifunctional aspartokinase / homoserine dehydrogenase 1: AM608_05580.
2) 4-Phospho-L-aspartate <=> L-Aspartate 4-semialdehyde. L-Aspartate 4-semialdehyde + Orthophosphate + NADP+ <=> 4-Phospho-L-aspartate + NADPH + H+ (R02291, EC 1.2.1.11). Catalysed by aspartate-semialdehyde dehydrogenase: AM608_01800.
3) L-Aspartate 4-semialdehyde <=> (2S,4S)-4-Hydroxy-2,3,4,5-tetrahydrodipicolinate. L-Aspartate 4-semialdehyde + Pyruvate <=> (2S,4S)-4-Hydroxy-2,3,4,5-tetrahydrodipicolinate + H2O (R10147, EC 4.3.3.7). Catalysed by 4-hydroxy-tetrahydrodipicolinate synthase: AM608_01430.
4) (2S,4S)-4-Hydroxy-2,3,4,5-tetrahydrodipicolinate <=> 2,3,4,5-Tetrahydrodipicolinate. 2,3,4,5-Tetrahydrodipicolinate + NAD+ + H2O <=> (2S,4S)-4-Hydroxy-2,3,4,5-tetrahydrodipicolinate + NADH + H+ (R04198, EC 1.17.1.8). Catalysed by 4-hydroxy-tetrahydrodipicolinate reductase: AM608_01550. Alternatively: 2,3,4,5-Tetrahydrodipicolinate + NADP+ + H2O <=> (2S,4S)-4-Hydroxy-2,3,4,5-tetrahydrodipicolinate + NADPH + H+ (R04199, EC 1.17.1.8). Catalysed by 4-hydroxy-tetrahydrodipicolinate reductase: AM608_01550.
5) 2,3,4,5-Tetrahydrodipicolinate <=> N-Succinyl-2-L-amino-6-oxoheptanedioate. Succinyl-CoA + 2,3,4,5-Tetrahydrodipicolinate + H2O <=> CoA + N-Succinyl-2-L-amino-6-oxoheptanedioate (R04365, EC 2.3.1.117). Catalysed by 2,3,4,5-tetrahydropyridine-2,6-dicarboxylate N-succinyltransferase: AM608_10715.
6) N-Succinyl-2-L-amino-6-oxoheptanedioate <=> N-Succinyl-LL-2,6-diaminoheptanedioate. N-Succinyl-LL-2,6-diaminoheptanedioate + 2-Oxoglutarate <=> N-Succinyl-2-L-amino-6-oxoheptanedioate + L-Glutamate (R04475, EC 2.6.1.17). Catalysed by acetylornithine/N-succinyldiaminopimelate aminotransferase: AM608_05250.
7) N-Succinyl-LL-2,6-diaminoheptanedioate <=> LL-2,6-Diaminoheptanedioate. Reaction R02734. No gene is listed for this step.
8) LL-2,6-Diaminoheptanedioate <=> meso-2,6-Diaminoheptanedioate (R02735, EC 5.1.1.7). Catalysed by diaminopimelate epimerase: AM608_00470.
9) meso-2,6-Diaminoheptanedioate <=> L-Lysine. meso-2,6-Diaminoheptanedioate <=> L-Lysine + CO2 (R00451, EC 4.1.1.20). Catalysed by diaminopimelate decarboxylase: AM608_03210.

[Riboflavin biosynthesis, plants and bacteria, GTP => riboflavin/FMN/FAD (module M00125, partly present)]
1) GTP <=> 2,5-Diamino-6-(5-phospho-D-ribosylamino)pyrimidin-4(3H)-one. GTP + 4 H2O <=> Formate + 2,5-Diamino-6-(5-phospho-D-ribosylamino)pyrimidin-4(3H)-one + 2 Orthophosphate (R00425, EC 3.5.4.25). Catalysed by 3,4-dihydroxy 2-butanone 4-phosphate synthase / GTP cyclohydrolase II: AM608_01725.
2) 2,5-Diamino-6-(5-phospho-D-ribosylamino)pyrimidin-4(3H)-one <=> 5-Amino-6-(5'-phosphoribosylamino)uracil. 2,5-Diamino-6-(5-phospho-D-ribosylamino)pyrimidin-4(3H)-one + H2O <=> 5-Amino-6-(5'-phosphoribosylamino)uracil + Ammonia (R03459, EC 3.5.4.26). Catalysed by diaminohydroxyphosphoribosylaminopyrimidine deaminase / 5-amino-6-(5-phosphoribosylamino)uracil reductase: AM608_06110.
3) 5-Amino-6-(5'-phosphoribosylamino)uracil <=> 5-Amino-6-(5'-phospho-D-ribitylamino)uracil. 5-Amino-6-(5'-phospho-D-ribitylamino)uracil + NADP+ <=> 5-Amino-6-(5'-phosphoribosylamino)uracil + NADPH + H+ (R03458, EC 1.1.1.193). Catalysed by diaminohydroxyphosphoribosylaminopyrimidine deaminase / 5-amino-6-(5-phosphoribosylamino)uracil reductase: AM608_06110.
4) 5-Amino-6-(5'-phospho-D-ribitylamino)uracil <=> 5-Amino-6-(1-D-ribitylamino)uracil. Reaction R07280. No gene is listed for this step.
5) New starting compound: D-Ribulose 5-phosphate <=> L-3,4-Dihydroxybutan-2-one 4-phosphate. D-Ribulose 5-phosphate <=> L-3,4-Dihydroxybutan-2-one 4-phosphate + Formate (R07281, EC 4.1.99.12). Catalysed by 3,4-dihydroxy 2-butanone 4-phosphate synthase / GTP cyclohydrolase II: AM608_01725.
6) 5-Amino-6-(1-D-ribitylamino)uracil + L-3,4-Dihydroxybutan-2-one 4-phosphate <=> 6,7-Dimethyl-8-(D-ribityl)lumazine. 5-Amino-6-(1-D-ribitylamino)uracil + L-3,4-Dihydroxybutan-2-one 4-phosphate <=> 6,7-Dimethyl-8-(D-ribityl)lumazine + 2 H2O + Orthophosphate (R04457, EC 2.5.1.78). Catalysed by 6,7-dimethyl-8-ribityllumazine synthase: AM608_05190.
7) 6,7-Dimethyl-8-(D-ribityl)lumazine <=> Riboflavin. 2 6,7-Dimethyl-8-(D-ribityl)lumazine <=> Riboflavin + 5-Amino-6-(1-D-ribitylamino)uracil (R00066, EC 2.5.1.9). Catalysed by riboflavin synthase: AM608_05505.
8) Riboflavin <=> FMN. ATP + Riboflavin <=> ADP + FMN (R00549, EC 2.7.1.26). Catalysed by riboflavin kinase / FMN adenylyltransferase: AM608_10505.
9) FMN <=> FAD. ATP + FMN <=> Diphosphate + FAD (R00161, EC 2.7.7.2). Catalysed by riboflavin kinase / FMN adenylyltransferase: AM608_10505.

[KDO2-lipid A biosynthesis, Raetz pathway, LpxL-LpxM type (module M00060, partly present)]
1) UDP-N-acetyl-alpha-D-glucosamine <=> UDP-3-O-(3-hydroxytetradecanoyl)-N-acetylglucosamine. (3R)-3-Hydroxytetradecanoyl-[acyl-carrier protein] + UDP-N-acetyl-alpha-D-glucosamine <=> Acyl-carrier protein + UDP-3-O-(3-hydroxytetradecanoyl)-N-acetylglucosamine (R04567, EC 2.3.1.129). Catalysed by UDP-N-acetylglucosamine acyltransferase: AM608_01265.
2) UDP-3-O-(3-hydroxytetradecanoyl)-N-acetylglucosamine <=> UDP-3-O-(3-hydroxytetradecanoyl)-D-glucosamine. UDP-3-O-(3-hydroxytetradecanoyl)-N-acetylglucosamine + H2O <=> UDP-3-O-(3-hydroxytetradecanoyl)-D-glucosamine + Acetate (R04587, EC 3.5.1.108). Catalysed by UDP-3-O-[3-hydroxymyristoyl] N-acetylglucosamine deacetylase / 3-hydroxyacyl-[acyl-carrier-protein] dehydratase: AM608_01260.
3) UDP-3-O-(3-hydroxytetradecanoyl)-D-glucosamine <=> UDP-2,3-bis(3-hydroxytetradecanoyl)glucosamine. UDP-3-O-(3-hydroxytetradecanoyl)-D-glucosamine + (3R)-3-Hydroxytetradecanoyl-[acyl-carrier protein] <=> UDP-2,3-bis(3-hydroxytetradecanoyl)glucosamine + Acyl-carrier protein (R04550, EC 2.3.1.191). Catalysed by UDP-3-O-[3-hydroxymyristoyl] glucosamine N-acyltransferase: AM608_01255, AM608_01275.
4) UDP-2,3-bis(3-hydroxytetradecanoyl)glucosamine <=> Lipid X. UDP-2,3-bis(3-hydroxytetradecanoyl)glucosamine + H2O <=> UMP + Lipid X (R04549, EC 3.6.1.54). Catalysed by UDP-2,3-diacylglucosamine hydrolase: AM608_06555.
5) UDP-2,3-bis(3-hydroxytetradecanoyl)glucosamine + Lipid X <=> Lipid A disaccharide. UDP-2,3-bis(3-hydroxytetradecanoyl)glucosamine + Lipid X <=> UDP + Lipid A disaccharide (R04606, EC 2.4.1.182). Catalysed by lipid-A-disaccharide synthase: AM608_03475.
6) Lipid A disaccharide <=> 2,3,2'3'-Tetrakis(3-hydroxytetradecanoyl)-D-glucosaminyl-1,6-beta-D-glucosamine 1,4'-bisphosphate. ATP + Lipid A disaccharide <=> ADP + 2,3,2'3'-Tetrakis(3-hydroxytetradecanoyl)-D-glucosaminyl-1,6-beta-D-glucosamine 1,4'-bisphosphate (R04657, EC 2.7.1.130). Catalysed by tetraacyldisaccharide 4'-kinase: AM608_04415.
7) 2,3,2'3'-Tetrakis(3-hydroxytetradecanoyl)-D-glucosaminyl-1,6-beta-D-glucosamine 1,4'-bisphosphate <=> 3-Deoxy-D-manno-octulosonyl-lipid IV(A). 2,3,2'3'-Tetrakis(3-hydroxytetradecanoyl)-D-glucosaminyl-1,6-beta-D-glucosamine 1,4'-bisphosphate + CMP-3-deoxy-D-manno-octulosonate <=> 3-Deoxy-D-manno-octulosonyl-lipid IV(A) + CMP (R04658, EC 2.4.99.12). Catalysed by 3-deoxy-D-manno-octulosonic-acid transferase: AM608_07515.
8) 3-Deoxy-D-manno-octulosonyl-lipid IV(A) <=> KDO2-lipid IVA. 3-Deoxy-D-manno-octulosonyl-lipid IV(A) + CMP-3-deoxy-D-manno-octulosonate <=> KDO2-lipid IVA + CMP (R05074, EC 2.4.99.13). Catalysed by 3-deoxy-D-manno-octulosonic-acid transferase: AM608_07515.
9) KDO2-lipid IVA <=> Lauroyl-KDO2-lipid IV(A). Reaction R05146. No gene is listed for this step.
10) Lauroyl-KDO2-lipid IV(A) <=> KDO2-lipid A. Reaction R05075. No gene is listed for this step.

[Pentose phosphate pathway (Pentose phosphate cycle) (module M00004, partly present)]
1) beta-D-Glucose 6-phosphate <=> D-Glucono-1,5-lactone 6-phosphate. Reaction R02736 or R10907. No gene is listed for this step.
2) D-Glucono-1,5-lactone 6-phosphate <=> 6-Phospho-D-gluconate. D-Glucono-1,5-lactone 6-phosphate + H2O <=> 6-Phospho-D-gluconate (R02035, EC 3.1.1.31). Catalysed by 6-phosphogluconolactonase: AM608_05765.
3) 6-Phospho-D-gluconate <=> D-Ribulose 5-phosphate. Reaction R01528 or R10221. No gene is listed for this step.
4) D-Ribulose 5-phosphate <=> D-Xylulose 5-phosphate. Reaction R01529 (AM608_05205), as in step 4 of module M00007.
5) From the product of step 3: D-Ribulose 5-phosphate <=> D-Ribose 5-phosphate. Reaction R01056 (AM608_07480), as in step 5 of module M00007.
6) D-Ribose 5-phosphate + D-Xylulose 5-phosphate <=> Sedoheptulose 7-phosphate + D-Glyceraldehyde 3-phosphate. Reaction R01641 (AM608_00280, AM608_02620), as in step 3 of module M00007.
7) Sedoheptulose 7-phosphate + D-Glyceraldehyde 3-phosphate <=> D-Erythrose 4-phosphate + D-Fructose 6-phosphate. Reaction R08575 (AM608_06190), as in step 2 of module M00007.
8) D-Erythrose 4-phosphate + D-Xylulose 5-phosphate <=> D-Fructose 6-phosphate + D-Glyceraldehyde 3-phosphate. Reaction R01067 (AM608_00280, AM608_02620), as in step 1 of module M00007.
9) D-Fructose 6-phosphate <=> alpha-D-Glucose 6-phosphate. Reaction R13199 (pgi), as in step 2 of module M00001.
10) alpha-D-Glucose 6-phosphate <=> beta-D-Glucose 6-phosphate (R02739, EC 5.3.1.9). Catalysed by glucose-6-phosphate isomerase: pgi.

[Menaquinone biosynthesis, chorismate (+ polyprenyl-PP) => menaquinol (module M00116, partly present)]
1) Chorismate <=> Isochorismate (R01717, EC 5.4.4.2). Catalysed by isochorismate synthase: AM608_01350.
2) Isochorismate <=> 2-Succinyl-5-enolpyruvyl-6-hydroxy-3-cyclohexene-1-carboxylate. Isochorismate + 2-Oxoglutarate <=> 2-Succinyl-5-enolpyruvyl-6-hydroxy-3-cyclohexene-1-carboxylate + CO2 (R08165, EC 2.2.1.9). Catalysed by 2-succinyl-5-enolpyruvyl-6-hydroxy-3-cyclohexene-1-carboxylate synthase: AM608_02720.
3) 2-Succinyl-5-enolpyruvyl-6-hydroxy-3-cyclohexene-1-carboxylate <=> (1R,6R)-6-Hydroxy-2-succinylcyclohexa-2,4-diene-1-carboxylate. Reaction R08166. No gene is listed for this step.
4) (1R,6R)-6-Hydroxy-2-succinylcyclohexa-2,4-diene-1-carboxylate <=> 2-Succinylbenzoate. 2-Succinylbenzoate + H2O <=> (1R,6R)-6-Hydroxy-2-succinylcyclohexa-2,4-diene-1-carboxylate (R04031, EC 4.2.1.113). Catalysed by o-succinylbenzoate synthase: AM608_00415.
5) 2-Succinylbenzoate <=> 2-Succinylbenzoyl-CoA. ATP + 2-Succinylbenzoate + CoA <=> AMP + Diphosphate + 2-Succinylbenzoyl-CoA (R04030, EC 6.2.1.26). Catalysed by o-succinylbenzoate---CoA ligase: AM608_00540.
6) 2-Succinylbenzoyl-CoA <=> 1,4-Dihydroxy-2-naphthoyl-CoA. 2-Succinylbenzoyl-CoA <=> 1,4-Dihydroxy-2-naphthoyl-CoA + H2O (R07263, EC 4.1.3.36). Catalysed by naphthoate synthase: AM608_06170.
7) 1,4-Dihydroxy-2-naphthoyl-CoA <=> 1,4-Dihydroxy-2-naphthoate. 1,4-Dihydroxy-2-naphthoyl-CoA + H2O <=> 1,4-Dihydroxy-2-naphthoate + CoA (R07262, EC 3.1.2.28). Catalysed by 1,4-dihydroxy-2-naphthoyl-CoA hydrolase: AM608_02535.
8) 1,4-Dihydroxy-2-naphthoate + all-trans-Polyprenyl diphosphate <=> Demethylmenaquinol. all-trans-Polyprenyl diphosphate + 1,4-Dihydroxy-2-naphthoate <=> Demethylmenaquinol + Diphosphate + CO2 (R10757, EC 2.5.1.74). Catalysed by 1,4-dihydroxy-2-naphthoate polyprenyltransferase: AM608_06225.
9) Demethylmenaquinol <=> Menaquinol. Demethylmenaquinol + S-Adenosyl-L-methionine <=> Menaquinol + S-Adenosyl-L-homocysteine (R09736, EC 2.1.1.163). Catalysed by demethylmenaquinone methyltransferase / 2-methoxy-6-polyprenyl-1,4-benzoquinol methylase: AM608_01210.

[Pimeloyl-ACP biosynthesis, BioC-BioH pathway, malonyl-ACP => pimeloyl-ACP (module M00572, partly present)]
1) Malonyl-[acyl-carrier protein] <=> Malonyl-[acp] methyl ester. Reaction R09543. No gene is listed for this step.
2) Malonyl-[acp] methyl ester <=> 3-Ketoglutaryl-[acp] methyl ester. Malonyl-[acp] methyl ester + Malonyl-[acyl-carrier protein] <=> 3-Ketoglutaryl-[acp] methyl ester + CO2 + Acyl-carrier protein (R10115, EC 2.3.1.179, 2.3.1.41). Catalysed by 3-oxoacyl-[acyl-carrier-protein] synthase I: AM608_07165, AM608_07770; 3-oxoacyl-[acyl-carrier-protein] synthase II: AM608_07150, AM608_10245.
3) 3-Ketoglutaryl-[acp] methyl ester <=> 3-Hydroxyglutaryl-[acp] methyl ester. 3-Ketoglutaryl-[acp] methyl ester + NADPH + H+ <=> 3-Hydroxyglutaryl-[acp] methyl ester + NADP+ (R10116, EC 1.1.1.100). Catalysed by 3-oxoacyl-[acyl-carrier protein] reductase: AM608_08140, AM608_11150.
4) 3-Hydroxyglutaryl-[acp] methyl ester <=> Enoylglutaryl-[acp] methyl ester. 3-Hydroxyglutaryl-[acp] methyl ester <=> Enoylglutaryl-[acp] methyl ester + H2O (R10117, EC 4.2.1.59). Catalysed by 3-hydroxyacyl-[acyl-carrier-protein] dehydratase: AM608_01305, AM608_06010, AM608_06015.
5) Enoylglutaryl-[acp] methyl ester <=> Glutaryl-[acp] methyl ester. Enoylglutaryl-[acp] methyl ester + NADPH + H+ <=> Glutaryl-[acp] methyl ester + NADP+ (R10118, EC 1.3.1.10). Catalysed by enoyl-[acyl-carrier protein] reductase I: AM608_11105.
6) Glutaryl-[acp] methyl ester <=> 3-Ketopimeloyl-[acp] methyl ester. Glutaryl-[acp] methyl ester + Malonyl-[acyl-carrier protein] <=> 3-Ketopimeloyl-[acp] methyl ester + CO2 + Acyl-carrier protein (R10119, EC 2.3.1.179, 2.3.1.41). Catalysed by 3-oxoacyl-[acyl-carrier-protein] synthase I: AM608_07165, AM608_07770; 3-oxoacyl-[acyl-carrier-protein] synthase II: AM608_07150, AM608_10245.
7) 3-Ketopimeloyl-[acp] methyl ester <=> 3-Hydroxypimeloyl-[acp] methyl ester. 3-Ketopimeloyl-[acp] methyl ester + NADPH + H+ <=> 3-Hydroxypimeloyl-[acp] methyl ester + NADP+ (R10120, EC 1.1.1.100). Catalysed by 3-oxoacyl-[acyl-carrier protein] reductase: AM608_08140, AM608_11150.
8) 3-Hydroxypimeloyl-[acp] methyl ester <=> Enoylpimeloyl-[acp] methyl ester. 3-Hydroxypimeloyl-[acp] methyl ester <=> Enoylpimeloyl-[acp] methyl ester + H2O (R10121, EC 4.2.1.59). Catalysed by 3-hydroxyacyl-[acyl-carrier-protein] dehydratase: AM608_01305, AM608_06010, AM608_06015.
9) Enoylpimeloyl-[acp] methyl ester <=> Pimeloyl-[acyl-carrier protein] methyl ester. Enoylpimeloyl-[acp] methyl ester + NADPH + H+ <=> Pimeloyl-[acyl-carrier protein] methyl ester + NADP+ (R10122, EC 1.3.1.10). Catalysed by enoyl-[acyl-carrier protein] reductase I: AM608_11105.
10) Pimeloyl-[acyl-carrier protein] methyl ester <=> Pimeloyl-[acyl-carrier protein]. Reaction R09725. No gene is listed for this step.

[Methionine biosynthesis, aspartate => homoserine => methionine (module M00017, partly present)]
1) L-Aspartate <=> 4-Phospho-L-aspartate. Reaction R00480 (AM608_04980, AM608_05580), as in step 1 of module M00016.
2) 4-Phospho-L-aspartate <=> L-Aspartate 4-semialdehyde. Reaction R02291 (AM608_01800), as in step 2 of module M00016.
3) L-Aspartate 4-semialdehyde <=> L-Homoserine. L-Homoserine + NAD+ <=> L-Aspartate 4-semialdehyde + NADH + H+ (R01773, EC 1.1.1.3). Catalysed by bifunctional aspartokinase / homoserine dehydrogenase 1: AM608_05580. Alternatively: L-Homoserine + NADP+ <=> L-Aspartate 4-semialdehyde + NADPH + H+ (R01775, EC 1.1.1.3). Catalysed by bifunctional aspartokinase / homoserine dehydrogenase 1: AM608_05580.
4) L-Homoserine <=> O-Succinyl-L-homoserine. Succinyl-CoA + L-Homoserine <=> CoA + O-Succinyl-L-homoserine (R01777, EC 2.3.1.46). Catalysed by homoserine O-acetyltransferase/O-succinyltransferase: AM608_05570.
5) O-Succinyl-L-homoserine <=> L-Cystathionine. Reaction R03260. No gene is listed for this step.
6) From the product of step 3: L-Homoserine <=> O-Phospho-L-homoserine. Reaction R01771. No gene is listed for this step.
7) O-Phospho-L-homoserine <=> L-Cystathionine. Reaction R13363. No gene is listed for this step.
8) L-Cystathionine <=> L-Homocysteine. L-Cystathionine + H2O <=> L-Homocysteine + Ammonia + Pyruvate (R01286, EC 4.4.1.13). Catalysed by cysteine-S-conjugate beta-lyase: AM608_04015.
9) L-Homocysteine <=> L-Methionine. 5-Methyltetrahydropteroyltri-L-glutamate + L-Homocysteine <=> Tetrahydropteroyltri-L-glutamate + L-Methionine (R04405, EC 2.1.1.14). Catalysed by 5-methyltetrahydropteroyltriglutamate--homocysteine methyltransferase: AM608_01130.

[De novo pyrimidine biosynthesis, glutamine (+ PRPP) => UMP (module M00051, partly present)]
1) L-Glutamine <=> Carbamoyl phosphate. 2 ATP + L-Glutamine + HCO3- + H2O <=> 2 ADP + Orthophosphate + L-Glutamate + Carbamoyl phosphate (R00575, EC 6.3.5.5). Catalysed by carbamoyl-phosphate synthase large subunit: AM608_01945; carbamoyl-phosphate synthase small subunit: AM608_04945.
2) Carbamoyl phosphate <=> N-Carbamoyl-L-aspartate. Carbamoyl phosphate + L-Aspartate <=> Orthophosphate + N-Carbamoyl-L-aspartate (R01397, EC 2.1.3.2). Catalysed by aspartate carbamoyltransferase catalytic subunit: AM608_05375.
3) N-Carbamoyl-L-aspartate <=> (S)-Dihydroorotate. (S)-Dihydroorotate + H2O <=> N-Carbamoyl-L-aspartate (R01993, EC 3.5.2.3). Catalysed by dihydroorotase: AM608_04045, AM608_06590.
4) (S)-Dihydroorotate <=> Orotate. (S)-Dihydroorotate + Quinone <=> Orotate + Hydroquinone (R01868, EC 1.3.5.2). Catalysed by dihydroorotate dehydrogenase: AM608_03335.
5) Orotate + 5-Phospho-alpha-D-ribose 1-diphosphate <=> Orotidine 5'-phosphate. Orotidine 5'-phosphate + Diphosphate <=> Orotate + 5-Phospho-alpha-D-ribose 1-diphosphate (R01870, EC 2.4.2.10). Catalysed by orotate phosphoribosyltransferase: AM608_00740.
6) Orotidine 5'-phosphate <=> UMP. Orotidine 5'-phosphate <=> UMP + CO2 (R00965, EC 4.1.1.23). Catalysed by orotidine-5'-phosphate decarboxylase: AM608_02360.

[PreQ1 biosynthesis, GTP => 7-Aminomethyl-7-deazaguanine (module M00988, partly present)]
1) GTP <=> Formamidopyrimidine nucleoside triphosphate. Reaction R00428 (AM608_03855), as in step 1 of module M00126.
2) Formamidopyrimidine nucleoside triphosphate <=> 2,5-Diaminopyrimidine nucleoside triphosphate. Reaction R05046 (AM608_03855), as in step 2 of module M00126.
3) 2,5-Diaminopyrimidine nucleoside triphosphate <=> 2,5-Diamino-6-(5'-triphosphoryl-3',4'-trihydroxy-2'-oxopentyl)-amino-4-oxopyrimidine. Reaction R05048 (AM608_03855), as in step 3 of module M00126.
4) 2,5-Diamino-6-(5'-triphosphoryl-3',4'-trihydroxy-2'-oxopentyl)-amino-4-oxopyrimidine <=> 7,8-Dihydroneopterin 3'-triphosphate. Reaction R04639 (AM608_03855), as in step 4 of module M00126.
5) 7,8-Dihydroneopterin 3'-triphosphate <=> 6-Carboxy-5,6,7,8-tetrahydropterin. 7,8-Dihydroneopterin 3'-triphosphate + H2O <=> 6-Carboxy-5,6,7,8-tetrahydropterin + Acetaldehyde + Triphosphate (R09959, EC 4.1.2.50). Catalysed by 6-pyruvoyltetrahydropterin/6-carboxytetrahydropterin synthase: AM608_06540.
6) 6-Carboxy-5,6,7,8-tetrahydropterin <=> 7-Carboxy-7-carbaguanine. 6-Carboxy-5,6,7,8-tetrahydropterin <=> 7-Carboxy-7-carbaguanine + Ammonia (R10002, EC 4.3.99.3). Catalysed by 7-carboxy-7-deazaguanine synthase: AM608_07050.
7) 7-Carboxy-7-carbaguanine <=> 7-Cyano-7-carbaguanine. Reaction R09978. No gene is listed for this step.
8) 7-Cyano-7-carbaguanine <=> 7-Aminomethyl-7-carbaguanine. Reaction R07605. No gene is listed for this step.

[Shikimate pathway, phosphoenolpyruvate + erythrose-4P => chorismate (module M00022, partly present)]
1) Phosphoenolpyruvate + D-Erythrose 4-phosphate <=> 2-Dehydro-3-deoxy-D-arabino-heptonate 7-phosphate. Reaction R01826. No gene is listed for this step.
2) 2-Dehydro-3-deoxy-D-arabino-heptonate 7-phosphate <=> 3-Dehydroquinate. 2-Dehydro-3-deoxy-D-arabino-heptonate 7-phosphate <=> 3-Dehydroquinate + Orthophosphate (R03083, EC 4.2.3.4). Catalysed by 3-dehydroquinate synthase: AM608_00320.
3) 3-Dehydroquinate <=> 3-Dehydroshikimate. 3-Dehydroquinate <=> 3-Dehydroshikimate + H2O (R03084, EC 4.2.1.10). Catalysed by 3-dehydroquinate dehydratase II: AM608_03925.
4) 3-Dehydroshikimate <=> Shikimate. Reaction R02413. No gene is listed for this step.
5) Shikimate <=> Shikimate 3-phosphate. ATP + Shikimate <=> ADP + Shikimate 3-phosphate (R02412, EC 2.7.1.71). Catalysed by shikimate kinase: AM608_00045.
6) Shikimate 3-phosphate <=> 5-O-(1-Carboxyvinyl)-3-phosphoshikimate. Phosphoenolpyruvate + Shikimate 3-phosphate <=> Orthophosphate + 5-O-(1-Carboxyvinyl)-3-phosphoshikimate (R03460, EC 2.5.1.19). Catalysed by 3-phosphoshikimate 1-carboxyvinyltransferase: AM608_11035.
7) 5-O-(1-Carboxyvinyl)-3-phosphoshikimate <=> Chorismate. 5-O-(1-Carboxyvinyl)-3-phosphoshikimate <=> Chorismate + Orthophosphate (R01714, EC 4.2.3.5). Catalysed by chorismate synthase: AM608_03265.

[Guanine ribonucleotide biosynthesis, IMP => GDP,GTP (module M00050, partly present)]
1) IMP <=> Xanthosine 5'-phosphate. IMP + NAD+ + H2O <=> Xanthosine 5'-phosphate + NADH + H+ (R01130, EC 1.1.1.205). Catalysed by IMP dehydrogenase: AM608_03545.
2) Xanthosine 5'-phosphate <=> GMP. ATP + Xanthosine 5'-phosphate + Ammonia <=> AMP + Diphosphate + GMP (R01230, EC 6.3.5.2). Catalysed by GMP synthase (glutamine-hydrolysing): guaA (AM608_01790). Alternatively: ATP + Xanthosine 5'-phosphate + L-Glutamine + H2O <=> AMP + Diphosphate + GMP + L-Glutamate (R01231, EC 6.3.5.2). Catalysed by GMP synthase (glutamine-hydrolysing): guaA.
3) GMP <=> GDP. ATP + GMP <=> ADP + GDP (R00332, EC 2.7.4.8). Catalysed by guanylate kinase: AM608_03345.
4) GDP <=> GTP. Reaction R00330. No gene is listed for this step.

[Deoxyribonucleotide biosynthesis, ADP/GDP/CDP/UDP => dATP/dGTP/dCTP/dUTP (module M00053, partly present)]
1) ADP <=> dADP. dADP + Thioredoxin disulfide + H2O <=> Thioredoxin + ADP (R02017, EC 1.17.4.1). Catalysed by ribonucleoside-diphosphate reductase alpha chain: AM608_02325; ribonucleoside-diphosphate reductase beta chain: AM608_08975.
2) dADP <=> dATP. Reaction R01137. No gene is listed for this step.
3) New starting compound: GDP <=> dGDP. dGDP + Thioredoxin disulfide + H2O <=> GDP + Thioredoxin (R02019, EC 1.17.4.1). Catalysed by ribonucleoside-diphosphate reductase alpha chain: AM608_02325; ribonucleoside-diphosphate reductase beta chain: AM608_08975.
4) dGDP <=> dGTP. Reaction R01857. No gene is listed for this step.
5) New starting compound: CDP <=> dCDP. dCDP + Thioredoxin disulfide + H2O <=> Thioredoxin + CDP (R02024, EC 1.17.4.1). Catalysed by ribonucleoside-diphosphate reductase alpha chain: AM608_02325; ribonucleoside-diphosphate reductase beta chain: AM608_08975.
6) dCDP <=> dCTP. Reaction R02326. No gene is listed for this step.
7) New starting compound: UDP <=> dUDP. dUDP + Thioredoxin disulfide + H2O <=> Thioredoxin + UDP (R02018, EC 1.17.4.1). Catalysed by ribonucleoside-diphosphate reductase alpha chain: AM608_02325; ribonucleoside-diphosphate reductase beta chain: AM608_08975.
8) dUDP <=> dUTP. Reaction R02331. No gene is listed for this step.

[Pantothenate biosynthesis, valine/L-aspartate => pantothenate (module M00119, partly present)]
1) L-Valine <=> 3-Methyl-2-oxobutanoic acid. L-Valine + 2-Oxoglutarate <=> 3-Methyl-2-oxobutanoic acid + L-Glutamate (R01214, EC 2.6.1.42). Catalysed by branched-chain amino acid aminotransferase: AM608_00405, AM608_06475.
2) 3-Methyl-2-oxobutanoic acid <=> 2-Dehydropantoate. 5,10-Methylenetetrahydrofolate + 3-Methyl-2-oxobutanoic acid + H2O <=> Tetrahydrofolate + 2-Dehydropantoate (R01226, EC 2.1.2.11). Catalysed by 3-methyl-2-oxobutanoate hydroxymethyltransferase: AM608_00035.
3) 2-Dehydropantoate <=> (R)-Pantoate. Reaction R02472. No gene is listed for this step.
4) New starting compound: L-Aspartate <=> beta-Alanine. L-Aspartate <=> beta-Alanine + CO2 (R00489, EC 4.1.1.11). Catalysed by aspartate 1-decarboxylase: AM608_04110.
5) (R)-Pantoate + beta-Alanine <=> Pantothenate. ATP + (R)-Pantoate + beta-Alanine <=> AMP + Diphosphate + Pantothenate (R02473, EC 6.3.2.1). Catalysed by pantoate--beta-alanine ligase: AM608_11170.

[Fatty acid biosynthesis, initiation (module M00082, partly present)]
1) Acetyl-CoA <=> Malonyl-CoA. ATP + Acetyl-CoA + HCO3- <=> ADP + Orthophosphate + Malonyl-CoA (R00742, EC 6.4.1.2). Catalysed by acetyl-CoA carboxylase, biotin carboxylase subunit: AM608_03620; acetyl-CoA carboxylase biotin carboxyl carrier protein: AM608_03625.
2) Malonyl-CoA <=> Malonyl-[acyl-carrier protein]. Malonyl-CoA + Acyl-carrier protein <=> CoA + Malonyl-[acyl-carrier protein] (R01626, EC 2.3.1.39). Catalysed by [acyl-carrier-protein] S-malonyltransferase: AM608_11130.
3) From the substrate of step 1: Acetyl-CoA <=> Acetyl-[acyl-carrier protein]. Reaction R01624. No gene is listed for this step.
4) Acetyl-[acyl-carrier protein] + Malonyl-[acyl-carrier protein] <=> Acetoacetyl-[acp]. Reaction R04355 (AM608_07165, AM608_07770, AM608_07150, AM608_10245), as in step 1 of module M00083.
* Alternative to steps 3-4: Acetyl-CoA + Malonyl-[acyl-carrier protein] <=> Acetoacetyl-[acp]. Acetyl-CoA + Malonyl-[acyl-carrier protein] <=> Acetoacetyl-[acp] + CoA + CO2 (R10707, EC 2.3.1.180). Catalysed by 3-oxoacyl-[acyl-carrier-protein] synthase III: AM608_03630, AM608_05820, AM608_06020.

[Cysteine biosynthesis, methionine => cysteine (module M00609, partly present)]
1) L-Methionine <=> S-Adenosyl-L-methionine. Orthophosphate + Diphosphate + S-Adenosyl-L-methionine <=> ATP + L-Methionine + H2O (R00177, EC 2.5.1.6). Catalysed by S-adenosylmethionine synthetase: AM608_04925.
2) S-Adenosyl-L-methionine <=> S-Adenosyl-L-homocysteine. Reaction R10404. No gene is listed for this step.
3) S-Adenosyl-L-homocysteine <=> S-Ribosyl-L-homocysteine. S-Adenosyl-L-homocysteine + H2O <=> S-Ribosyl-L-homocysteine + Adenine (R00194, EC 3.2.2.9). Catalysed by adenosylhomocysteine nucleosidase: AM608_03455.
4) S-Ribosyl-L-homocysteine <=> L-Homocysteine. S-Ribosyl-L-homocysteine <=> (S)-4,5-Dihydroxypentane-2,3-dione + L-Homocysteine (R01291, EC 4.4.1.21). Catalysed by S-ribosylhomocysteine lyase: AM608_08900.
5) L-Homocysteine <=> L-Cystathionine. Reaction R10305. No gene is listed for this step.
6) L-Cystathionine <=> L-Cysteine. L-Cystathionine + H2O <=> L-Cysteine + Ammonia + 2-Oxobutanoate (R01001, EC 4.4.1.1). Catalysed by cystathionine gamma-lyase / homocysteine desulfhydrase: AM608_00910.

[UDP-MurNAc biosynthesis, Fru-6P => UDP-MurNAc (module M00995, partly present)]
1) D-Fructose 6-phosphate <=> D-Glucosamine 6-phosphate. L-Glutamine + D-Fructose 6-phosphate <=> L-Glutamate + D-Glucosamine 6-phosphate (R00768, EC 2.6.1.16). Catalysed by glutamine---fructose-6-phosphate transaminase (isomerizing): AM608_10490.
2) D-Glucosamine 6-phosphate <=> alpha-D-Glucosamine 1-phosphate. Reaction R02060. No gene is listed for this step.
3) alpha-D-Glucosamine 1-phosphate <=> N-Acetyl-alpha-D-glucosamine 1-phosphate. Reaction R05332. No gene is listed for this step.
4) N-Acetyl-alpha-D-glucosamine 1-phosphate <=> UDP-N-acetyl-alpha-D-glucosamine. Reaction R00416. No gene is listed for this step.
5) UDP-N-acetyl-alpha-D-glucosamine <=> UDP-N-acetyl-3-(1-carboxyvinyl)-D-glucosamine. Phosphoenolpyruvate + UDP-N-acetyl-alpha-D-glucosamine <=> UDP-N-acetyl-3-(1-carboxyvinyl)-D-glucosamine + Orthophosphate (R00660, EC 2.5.1.7). Catalysed by UDP-N-acetylglucosamine 1-carboxyvinyltransferase: AM608_04010.
6) UDP-N-acetyl-3-(1-carboxyvinyl)-D-glucosamine <=> UDP-N-acetylmuramate. UDP-N-acetylmuramate + NAD+ <=> UDP-N-acetyl-3-(1-carboxyvinyl)-D-glucosamine + NADH + H+ (R03191, EC 1.3.1.98). Catalysed by UDP-N-acetylmuramate dehydrogenase: AM608_01740. Alternatively: UDP-N-acetylmuramate + NADP+ <=> UDP-N-acetyl-3-(1-carboxyvinyl)-D-glucosamine + NADPH + H+ (R03192, EC 1.3.1.98). Catalysed by UDP-N-acetylmuramate dehydrogenase: AM608_01740.

[Phenylalanine biosynthesis, chorismate => phenylpyruvate => phenylalanine (module M00024, partly present)]
1) Chorismate <=> Prephenate (R01715, EC 5.4.99.5). Catalysed by chorismate mutase: AM608_04700.
2) Prephenate <=> Phenylpyruvate. Prephenate <=> Phenylpyruvate + H2O + CO2 (R01373, EC 4.2.1.51). Catalysed by prephenate dehydratase: AM608_08395.
3) Phenylpyruvate <=> L-Phenylalanine. L-Phenylalanine + 2-Oxoglutarate <=> Phenylpyruvate + L-Glutamate (R00694, EC 2.6.1.1). Catalysed by aspartate aminotransferase: AM608_02770.

[Tyrosine biosynthesis, chorismate => HPP => tyrosine (module M00025, partly present)]
1) Chorismate <=> Prephenate. Reaction R01715 (AM608_04700), as in step 1 of module M00024.
2) Prephenate <=> 3-(4-Hydroxyphenyl)pyruvate. Prephenate + NAD+ <=> 3-(4-Hydroxyphenyl)pyruvate + CO2 + NADH + H+ (R01728, EC 1.3.1.12). Catalysed by prephenate dehydrogenase: AM608_10775.
3) 3-(4-Hydroxyphenyl)pyruvate <=> L-Tyrosine. L-Tyrosine + 2-Oxoglutarate <=> 3-(4-Hydroxyphenyl)pyruvate + L-Glutamate (R00734, EC 2.6.1.1). Catalysed by aspartate aminotransferase: AM608_02770.

[Adenine ribonucleotide biosynthesis, IMP => ADP,ATP (module M00049, partly present)]
1) IMP <=> N6-(1,2-Dicarboxyethyl)-AMP. GTP + IMP + L-Aspartate <=> GDP + Orthophosphate + N6-(1,2-Dicarboxyethyl)-AMP (R01135, EC 6.3.4.4). Catalysed by adenylosuccinate synthase: AM608_04800.
2) N6-(1,2-Dicarboxyethyl)-AMP <=> AMP. N6-(1,2-Dicarboxyethyl)-AMP <=> Fumarate + AMP (R01083, EC 4.3.2.2). Catalysed by adenylosuccinate lyase: AM608_09070.
3) AMP <=> ADP. ATP + AMP <=> 2 ADP (R00127, EC 2.7.4.3). Catalysed by adenylate kinase: AM608_06240.
4) ADP <=> ATP. Reaction R00331. No gene is listed for this step.

[Pyrimidine ribonucleotide biosynthesis, UMP => UDP/UTP,CDP/CTP (module M00052, partly present)]
1) UMP <=> UDP. ATP + UMP <=> ADP + UDP (R00158, EC 2.7.4.22). Catalysed by uridylate kinase: pyrH (AM608_02035).
2) UDP <=> UTP. Reaction R00156. No gene is listed for this step.
3) UTP <=> CTP. ATP + UTP + Ammonia <=> ADP + Orthophosphate + CTP (R00571, EC 6.3.4.2). Catalysed by CTP synthase: AM608_04350. Alternatively: ATP + UTP + L-Glutamine + H2O <=> ADP + Orthophosphate + CTP + L-Glutamate (R00573, EC 6.3.4.2). Catalysed by CTP synthase: AM608_04350.
4) CTP <=> CDP. Reaction R00570. No gene is listed for this step.

[Glycogen biosynthesis, glucose-1P => glycogen/starch (module M00854, partly present)]
1) D-Glucose 1-phosphate <=> UDP-glucose. Reaction R00289. No gene is listed for this step.
2) UDP-glucose <=> Amylose. UDP-glucose + Amylose <=> UDP + Amylose (R00292, EC 2.4.1.11). Catalysed by glycogen phosphorylase/synthase: AM608_10020.
